A KEGG organism pathway
Organism: Methanolobus mangrovi (Prokaryotes > Archaea > Methanobacteriota > Methanolobus) (part 2 of 2)
Genes are placed on KEGG's reference pathway by orthology. The organism may not use every step.

Reaction sequence 10 (genes listed for only part of it)
12. D-Ribose 5-phosphate <=> D-Ribulose 5-phosphate. Reaction R01056 (rpiA), as in step 3 of reaction sequence 8.
13. From the product of step 11: D-Xylulose 5-phosphate <=> D-Ribulose 5-phosphate. Reaction R01529. No gene is listed for this step.
14. D-Ribulose 5-phosphate <=> D-Ribulose 1,5-bisphosphate. Reaction R01523. No gene is listed for this step.

Further reactions
Acetoacetyl-CoA <=> Acetyl-CoA. 2 Acetyl-CoA <=> CoA + Acetoacetyl-CoA (R00238, EC 2.3.1.9). Catalysed by acetyl-CoA C-acetyltransferase: RE476_09665.
Oxaloacetate + Acetyl-CoA <=> Citrate. Citrate + CoA <=> Acetyl-CoA + H2O + Oxaloacetate (R00351, EC 2.3.3.1, 2.3.3.3). Catalysed by citrate synthase: RE476_05060; citrate (Re)-synthase: RE476_06945.
Isocitrate <=> Oxalosuccinate. Isocitrate + NADP+ <=> Oxalosuccinate + NADPH + H+ (R01899, EC 1.1.1.42). Catalysed by isocitrate dehydrogenase: RE476_06950.
Oxalosuccinate <=> 2-Oxoglutarate. Oxalosuccinate <=> 2-Oxoglutarate + CO2 (R00268, EC 1.1.1.42). Catalysed by isocitrate dehydrogenase: RE476_06950.
2-Oxoglutarate <=> L-Glutamate. L-Glutamate + NADP+ + H2O <=> 2-Oxoglutarate + Ammonia + NADPH + H+ (R00248, EC 1.4.1.13, 1.4.1.3). Catalysed by glutamate dehydrogenase (NAD(P)+): RE476_09285; glutamate synthase (NADPH) small chain: gltA (RE476_12790).
5-Oxopentanoate <=> Glutarate. 5-Oxopentanoate + NAD+ + H2O <=> Glutarate + NADH + H+ (R02401, EC 1.2.1.20). Catalysed by succinate-semialdehyde dehydrogenase / glutarate-semialdehyde dehydrogenase: RE476_09560, RE476_09565.
Glycine <=> L-Serine. 5,10-Methylenetetrahydrofolate + Glycine + H2O <=> Tetrahydrofolate + L-Serine (R00945, EC 2.1.2.1). Catalysed by glycine hydroxymethyltransferase: glyA (RE476_10555).
D-Glycerate <=> 2-Phospho-D-glycerate. D-Glycerate + ATP <=> 2-Phospho-D-glycerate + ADP (R08572, EC 2.7.1.165). Catalysed by glycerate 2-kinase: RE476_06965.
2-Phospho-D-glycerate <=> Phosphoenolpyruvate. 2-Phospho-D-glycerate <=> Phosphoenolpyruvate + H2O (R00658, EC 4.2.1.11). Catalysed by enolase 1/2/3: eno (RE476_07940).
D-Fructose 6-phosphate <=> alpha-D-Glucose 6-phosphate. alpha-D-Glucose 6-phosphate <=> D-Fructose 6-phosphate (R13199, EC 5.3.1.9). Catalysed by glucose-6-phosphate isomerase, archaeal: RE476_11810.
alpha-D-Glucose 6-phosphate <=> beta-D-Glucose 6-phosphate (R02739, EC 5.3.1.9). Catalysed by glucose-6-phosphate isomerase, archaeal: RE476_11810.
Phenylacetic acid <=> Phenylacetyl-CoA. ATP + Phenylacetic acid + CoA <=> AMP + Diphosphate + Phenylacetyl-CoA (R02539, EC 6.2.1.30). Catalysed by phenylacetate-CoA ligase: RE476_01165, RE476_03180, RE476_04235, RE476_04620.
10-Formyltetrahydrofolate <=> 5,10-Methenyltetrahydrofolate. 5,10-Methenyltetrahydrofolate + H2O <=> 10-Formyltetrahydrofolate + H+ (R01655, EC 3.5.4.9). Catalysed by methylenetetrahydrofolate dehydrogenase (NADP+) / methenyltetrahydrofolate cyclohydrolase: RE476_10550.
5,10-Methenyltetrahydrofolate <=> 5,10-Methylenetetrahydrofolate. 5,10-Methylenetetrahydrofolate + NADP+ <=> 5,10-Methenyltetrahydrofolate + NADPH (R01220, EC 1.5.1.5). Catalysed by methylenetetrahydrofolate dehydrogenase (NADP+) / methenyltetrahydrofolate cyclohydrolase: RE476_10550.
5,10-Methylenetetrahydrofolate <=> 5-Methyltetrahydrofolate. 5-Methyltetrahydrofolate + NAD+ <=> 5,10-Methylenetetrahydrofolate + NADH + H+ (R07168, EC 1.5.1.54). Catalysed by methylenetetrahydrofolate reductase (NADH): RE476_10535.
Acetyl-CoA + Tetrahydrofolate <=> CO + 5-Methyltetrahydrofolate. Tetrahydrofolate + Acetyl-CoA <=> 5-Methyltetrahydrofolate + CoA + CO (R10243, EC 2.1.1.258, 2.3.1.169). Catalysed by acetyl-CoA decarbonylase/synthase, CODH/ACS complex subunit delta: cdhD; acetyl-CoA decarbonylase/synthase, CODH/ACS complex subunit gamma: acsC.
(2R)-3-Sulfolactate <=> 3-Sulfopyruvate. (2R)-3-Sulfolactate + NAD+ <=> 3-Sulfopyruvate + NADH + H+ (R07136, EC 1.1.1.37). Catalysed by malate dehydrogenase: mdh.
3-Sulfopyruvate <=> Sulfoacetaldehyde. 3-Sulfopyruvate <=> Sulfoacetaldehyde + CO2 (R05774, EC 4.1.1.79). Catalysed by sulfopyruvate decarboxylase subunit alpha: comD (RE476_11760); sulfopyruvate decarboxylase subunit beta: comE (RE476_11765).
D-Glyceraldehyde <=> D-Glycerate. D-Glyceraldehyde + H2O + Oxidized ferredoxin <=> D-Glycerate + H+ + Reduced ferredoxin (R08571, EC 1.2.7.5). Catalysed by aldehyde:ferredoxin oxidoreductase: RE476_09445.
L-Aspartate <=> 4-Phospho-L-aspartate. ATP + L-Aspartate <=> ADP + 4-Phospho-L-aspartate (R00480, EC 2.7.2.4). Catalysed by aspartate kinase: RE476_11905.
4-Phospho-L-aspartate <=> L-Aspartate 4-semialdehyde. L-Aspartate 4-semialdehyde + Orthophosphate + NADP+ <=> 4-Phospho-L-aspartate + NADPH + H+ (R02291, EC 1.2.1.11). Catalysed by aspartate-semialdehyde dehydrogenase: asd (RE476_10955).
Sulfate <=> Adenylyl sulfate. ATP + Sulfate <=> Diphosphate + Adenylyl sulfate (R00529, EC 2.7.7.4). Catalysed by sulfate adenylyltransferase subunit 1: cysN (RE476_01510); sulfate adenylyltransferase subunit 2: cysD (RE476_01505).
3'-Phosphoadenylyl sulfate <=> Sulfite. Thioredoxin + 3'-Phosphoadenylyl sulfate <=> Thioredoxin disulfide + Sulfite + Adenosine 3',5'-bisphosphate (R02021, EC 1.8.4.8). Catalysed by phosphoadenosine phosphosulfate reductase: RE476_01500, RE476_09685, RE476_12795.
Methanol <=> 2-(Methylthio)ethanesulfonate. Methanol + Coenzyme M <=> 2-(Methylthio)ethanesulfonate + H2O (R09098, EC 2.1.1.246, 2.1.1.90). Catalysed by methanol---5-hydroxybenzimidazolylcobamide Co-methyltransferase: mtaB (RE476_03440), mtaB (RE476_06200); [methyl-Co(III) methanol/glycine betaine-specific corrinoid protein]:coenzyme M methyltransferase: mtaA (RE476_03530), mtaA (RE476_06210), mtaA (RE476_06905); methanol corrinoid protein: mtaC (RE476_03425), mtaC (RE476_03435), mtaC (RE476_06195).
(Z)-But-2-ene-1,2,3-tricarboxylate <=> (2S,3R)-3-Hydroxybutane-1,2,3-tricarboxylate. (2S,3R)-3-Hydroxybutane-1,2,3-tricarboxylate <=> (Z)-But-2-ene-1,2,3-tricarboxylate + H2O (R04425, EC 4.2.1.99). Catalysed by aconitate hydratase A / 2-methylisocitrate dehydratase: acnA.
Acetaldehyde <=> Acetate. Acetaldehyde + NAD+ + H2O <=> Acetate + NADH + H+ (R00710, EC 1.2.1.3). Catalysed by aldehyde dehydrogenase (NAD+): RE476_04190.
Acetate <=> Acetyl-CoA. ATP + Acetate + CoA <=> ADP + Acetyl-CoA + Orthophosphate (R00229, EC 6.2.1.13). Catalysed by acetate---CoA ligase (ADP-forming) subunit alpha: RE476_09265; acetate---CoA ligase (ADP-forming) subunit beta: RE476_09260; acetate---CoA ligase (ADP-forming): RE476_07560.
Acetylene <=> Ethylene. Acetylene + Reduced ferredoxin + 2 H+ + ATP + H2O <=> Ethylene + Oxidized ferredoxin + ADP + Orthophosphate (R05496, EC 1.18.6.1). Catalysed by nitrogenase molybdenum-iron protein alpha chain: nifD (RE476_08225); nitrogenase iron protein NifH: nifH (RE476_08210); nitrogenase molybdenum-iron protein beta chain: nifK (RE476_08230).
Glycolate <=> Glyoxylate. Glycolate + Oxygen <=> Glyoxylate + Hydrogen peroxide (R00475, EC 1.1.3.15). Catalysed by glycolate dehydrogenase FAD-linked subunit: RE476_10420.
Glycolate <=> Glyoxylate. Glycolate + Acceptor <=> Glyoxylate + Reduced acceptor (R00476, EC 1.1.99.14). Catalysed by glycolate dehydrogenase FAD-linked subunit: RE476_10420.
Pyruvate <=> Phosphoenolpyruvate. ATP + Pyruvate <=> ADP + Phosphoenolpyruvate (R00200, EC 2.7.1.40). Catalysed by pyruvate kinase: pyk (RE476_07010).
Phosphoenolpyruvate <=> Enolpyruvoyl-2-diphospho-5'-guanosine. Phosphoenolpyruvate + GTP <=> Enolpyruvoyl-2-diphospho-5'-guanosine + Diphosphate (R12646, EC 2.7.7.105). Catalysed by 2-phospho-L-lactate/phosphoenolpyruvate guanylyltransferase: cofC.
Enolpyruvoyl-2-diphospho-5'-guanosine + 7,8-Didemethyl-8-hydroxy-5-deazariboflavin <=> Dehydro coenzyme F420-0. Enolpyruvoyl-2-diphospho-5'-guanosine + 7,8-Didemethyl-8-hydroxy-5-deazariboflavin <=> GMP + Dehydro coenzyme F420-0 (R12648, EC 2.7.8.28). Catalysed by LPPG:FO 2-phospho-L-lactate transferase: cofD.
Succinate semialdehyde <=> Succinate. Succinate semialdehyde + NAD+ + H2O <=> Succinate + NADH + H+ (R00713, EC 1.2.1.16). Catalysed by succinate-semialdehyde dehydrogenase / glutarate-semialdehyde dehydrogenase: RE476_09560, RE476_09565.
Succinate semialdehyde <=> Succinate. Succinate semialdehyde + NADP+ + H2O <=> Succinate + NADPH + H+ (R00714, EC 1.2.1.16, 1.2.1.79). Catalysed by succinate-semialdehyde dehydrogenase / glutarate-semialdehyde dehydrogenase: RE476_09560, RE476_09565.
L-Glutamate <=> L-Glutamine. 2 L-Glutamate + NADP+ <=> L-Glutamine + 2-Oxoglutarate + NADPH + H+ (R00114, EC 1.4.1.13). Catalysed by glutamate synthase (NADPH) small chain: gltA.
L-Glutamate <=> 2-Oxoglutarate. L-Glutamate + NAD+ + H2O <=> 2-Oxoglutarate + Ammonia + NADH + H+ (R00243, EC 1.4.1.3). Catalysed by glutamate dehydrogenase (NAD(P)+): RE476_09285.
L-Glutamate <=> L-Glutamyl-tRNA(Glu). tRNA(Glu) + L-Glutamate + ATP <=> L-Glutamyl-tRNA(Glu) + Diphosphate + AMP (R05578, EC 6.1.1.17). Catalysed by glutamyl-tRNA synthetase: RE476_00840.
L-Glutamyl-tRNA(Glu) <=> (S)-4-Amino-5-oxopentanoate. L-Glutamyl-tRNA(Glu) + NADPH + H+ <=> (S)-4-Amino-5-oxopentanoate + tRNA(Glu) + NADP+ (R04109, EC 1.2.1.70). Catalysed by glutamyl-tRNA reductase: hemA (RE476_00225).
(S)-4-Amino-5-oxopentanoate <=> 5-Aminolevulinate. 5-Aminolevulinate <=> (S)-4-Amino-5-oxopentanoate (R02272, EC 5.4.3.8). Catalysed by glutamate-1-semialdehyde 2,1-aminomutase: hemL (RE476_00215).
5-Aminolevulinate <=> Porphobilinogen. 2 5-Aminolevulinate <=> Porphobilinogen + 2 H2O (R00036, EC 4.2.1.24). Catalysed by porphobilinogen synthase: hemB (RE476_00220).
Porphobilinogen <=> Hydroxymethylbilane. 4 Porphobilinogen + H2O <=> Hydroxymethylbilane + 4 Ammonia (R00084, EC 2.5.1.61). Catalysed by hydroxymethylbilane synthase: hemC (RE476_00210).
Hydroxymethylbilane <=> Uroporphyrinogen III. Hydroxymethylbilane <=> Uroporphyrinogen III + H2O (R03165, EC 4.2.1.75). Catalysed by uroporphyrinogen-III synthase: RE476_01020.
Uroporphyrinogen III <=> Precorrin 2. 2 S-Adenosyl-L-methionine + Uroporphyrinogen III <=> 2 S-Adenosyl-L-homocysteine + Precorrin 2 (R03194, EC 2.1.1.107). Catalysed by uroporphyrin-III C-methyltransferase: cobA (RE476_01015).
3-Phospho-D-glycerate <=> 3-Phosphonooxypyruvate. 3-Phospho-D-glycerate + NAD+ <=> 3-Phosphonooxypyruvate + NADH + H+ (R01513, EC 1.1.1.95). Catalysed by D-3-phosphoglycerate dehydrogenase / 2-oxoglutarate reductase: serA (RE476_06005).
D-Fructose 6-phosphate <=> D-Fructose 1,6-bisphosphate. ADP + D-Fructose 6-phosphate <=> AMP + D-Fructose 1,6-bisphosphate (R05805, EC 2.7.1.146). Catalysed by ADP-dependent phosphofructokinase/glucokinase: RE476_07455, pfkC (RE476_07460).
D-Ribose 5-phosphate <=> 5-Phospho-alpha-D-ribose 1-diphosphate. ATP + D-Ribose 5-phosphate <=> AMP + 5-Phospho-alpha-D-ribose 1-diphosphate (R01049, EC 2.7.6.1). Catalysed by ribose-phosphate pyrophosphokinase: RE476_09785.
L-Lysine <=> (2R,3R)-3-Methylornithine (R10010, EC 5.4.99.58). Catalysed by methylornithine synthase: pylB (RE476_10045).
(2R,3R)-3-Methylornithine + L-Lysine <=> (2R,3R)-3-Methylornithinyl-N6-lysine. L-Lysine + (2R,3R)-3-Methylornithine + ATP <=> (2R,3R)-3-Methylornithinyl-N6-lysine + Products of ATP breakdown (R10011, EC 6.3.2.59). Catalysed by 3-methylornithine--L-lysine ligase: pylC (RE476_10050).
(2R,3R)-3-Methylornithinyl-N6-lysine <=> (2R,3R)-3-Methylglutamyl-5-semialdehyde-N6-lysine. (2R,3R)-3-Methylornithinyl-N6-lysine + NAD+ + H2O <=> (2R,3R)-3-Methylglutamyl-5-semialdehyde-N6-lysine + Ammonia + NADH + H+ (R10012, EC 1.4.1.-). Catalysed by 3-methylornithyl-N6-L-lysine dehydrogenase: pylD (RE476_10055).
L-Serine <=> O-Acetyl-L-serine. L-Serine + Acetyl-CoA <=> O-Acetyl-L-serine + CoA (R00586, EC 2.3.1.30). Catalysed by serine O-acetyltransferase: epsC (RE476_10170).
Hydrogen sulfide + O-Acetyl-L-serine <=> Acetate + L-Cysteine. O-Acetyl-L-serine + Hydrogen sulfide <=> L-Cysteine + Acetate (R00897, EC 2.5.1.47). Catalysed by cysteine synthase: cysK (RE476_10165).
L-Serine <=> 5,10-Methylenetetrahydromethanopterin. L-Serine + 5,6,7,8-Tetrahydromethanopterin <=> 5,10-Methylenetetrahydromethanopterin + Glycine + H2O (R09099, EC 2.1.2.1). Catalysed by glycine hydroxymethyltransferase: glyA.
2-Phospho-D-glycerate <=> 3-Phospho-D-glycerate (R01518, EC 5.4.2.11, 5.4.2.12). Catalysed by 2,3-bisphosphoglycerate-dependent phosphoglycerate mutase: RE476_03245; 2,3-bisphosphoglycerate-independent phosphoglycerate mutase: gpmI (RE476_09365); 2,3-bisphosphoglycerate-independent phosphoglycerate mutase: RE476_11895.
alpha-D-Glucose 6-phosphate <=> beta-D-Fructose 6-phosphate (R02740, EC 5.3.1.9). Catalysed by glucose-6-phosphate isomerase, archaeal: RE476_11810.
4-Hydroxybenzoate <=> Phenol. 4-Hydroxybenzoate <=> Phenol + CO2 (R01238, EC 4.1.1.61). Catalysed by flavin prenyltransferase: RE476_12430.
Formate <=> CO2. Formate + NAD+ <=> H+ + CO2 + NADH (R00519, EC 1.17.1.9). Catalysed by formate dehydrogenase major subunit: fdhF (RE476_03710); formate dehydrogenase iron-sulfur subunit: RE476_03715.
Formylmethanofuran <=> Formate. Formylmethanofuran + H2O <=> Formate + Methanofuran (R08060, EC 1.2.7.12). Catalysed by formylmethanofuran dehydrogenase subunit A: RE476_01315; formylmethanofuran dehydrogenase subunit B: RE476_01300, RE476_05080; formylmethanofuran dehydrogenase subunit C: RE476_01310; formylmethanofuran dehydrogenase subunit D: RE476_01305, RE476_05075; 4Fe-4S ferredoxin: RE476_01320, RE476_05125; 4Fe-4S ferredoxin: RE476_05085; formylmethanofuran dehydrogenase subunit E: RE476_00015.
Links Coenzyme M + 5-Methyl-H4SPT and 2-(Methylthio)ethanesulfonate + Tetrahydrosarcinapterin. 5-Methyl-H4SPT + Coenzyme M + 2 Sodium cation(side 1) <=> Tetrahydrosarcinapterin + 2-(Methylthio)ethanesulfonate + 2 Sodium cation(side 2) (R12291, EC 7.2.1.4). Catalysed by tetrahydromethanopterin S-methyltransferase subunit A: mtrA; tetrahydromethanopterin S-methyltransferase subunit B: RE476_11945; tetrahydromethanopterin S-methyltransferase subunit C: mtrC; tetrahydromethanopterin S-methyltransferase subunit D: mtrD; tetrahydromethanopterin S-methyltransferase subunit E: mtrE; tetrahydromethanopterin S-methyltransferase subunit F: RE476_11935; tetrahydromethanopterin S-methyltransferase subunit G: mtrG; tetrahydromethanopterin S-methyltransferase subunit H: mtrH.
Formaldehyde <=> 5,10-Methylenetetrahydromethanopterin. 5,6,7,8-Tetrahydromethanopterin + Formaldehyde <=> 5,10-Methylenetetrahydromethanopterin + H2O (R08058, EC 4.2.1.147). Catalysed by 5,6,7,8-tetrahydromethanopterin hydro-lyase: fae (RE476_08110); bifunctional enzyme Fae/Hps: RE476_08650.
Coenzyme F420 <=> Reduced coenzyme F420. Coenzyme F420 + Hydrogen <=> Reduced coenzyme F420 (R03025, EC 1.12.98.1). Catalysed by coenzyme F420 hydrogenase subunit beta: RE476_08095, RE476_08360.
Coenzyme F420 <=> Coenzyme F420-3. ATP + Coenzyme F420 + L-Glutamate <=> ADP + Coenzyme F420-3 + Orthophosphate (R09401, EC 6.3.2.32). Catalysed by gamma-F420-2:alpha-L-glutamate ligase: RE476_03540.
L-Aspartate 4-semialdehyde <=> (2S,4S)-4-Hydroxy-2,3,4,5-tetrahydrodipicolinate. L-Aspartate 4-semialdehyde + Pyruvate <=> (2S,4S)-4-Hydroxy-2,3,4,5-tetrahydrodipicolinate + H2O (R10147, EC 4.3.3.7). Catalysed by 4-hydroxy-tetrahydrodipicolinate synthase: dapA (RE476_08490).
L-2,4-Diaminobutanoate <=> 1,3-Diaminopropane. L-2,4-Diaminobutanoate <=> 1,3-Diaminopropane + CO2 (R07650, EC 4.1.1.86). Catalysed by L-2,4-diaminobutyrate decarboxylase: RE476_11410.
Ammonia <=> L-Glutamine. ATP + L-Glutamate + Ammonia <=> ADP + Orthophosphate + L-Glutamine (R00253, EC 6.3.1.2). Catalysed by glutamine synthetase: glnA (RE476_08350), glnA (RE476_08380).
Hydrogen sulfide <=> Polysulfide. n Hydrogen sulfide + n Quinone <=> Polysulfide + n Hydroquinone (R10152, EC 1.8.5.4). Catalysed by sulfide:quinone oxidoreductase: RE476_06785.
Nitrogen <=> Ammonia. 16 ATP + Nitrogen + 8 Reduced ferredoxin + 8 H+ + 16 H2O <=> 16 Orthophosphate + 16 ADP + 8 Oxidized ferredoxin + 2 Ammonia + Hydrogen (R05185, EC 1.18.6.1). Catalysed by nitrogenase molybdenum-iron protein alpha chain: nifD; nitrogenase iron protein NifH: nifH; nitrogenase molybdenum-iron protein beta chain: nifK.
D-Glucose 1-phosphate <=> UDP-glucose. UTP + D-Glucose 1-phosphate <=> Diphosphate + UDP-glucose (R00289, EC 2.7.7.9). Catalysed by UTP--glucose-1-phosphate uridylyltransferase: galU (RE476_07395).
UDP-glucose <=> UDP-glucuronate. UDP-glucose + H2O + 2 NAD+ <=> UDP-glucuronate + 2 NADH + 2 H+ (R00286, EC 1.1.1.22). Catalysed by UDPglucose 6-dehydrogenase: RE476_10645.
O-Phospho-L-serine <=> L-Serine. O-Phospho-L-serine + H2O <=> L-Serine + Orthophosphate (R00582, EC 3.1.3.3). Catalysed by phosphoserine phosphatase: serB (RE476_08805).
Ethanol <=> Acetaldehyde. Ethanol + NADP+ <=> Acetaldehyde + NADPH + H+ (R00746, EC 1.1.1.2). Catalysed by alcohol dehydrogenase (NADP+): RE476_05905.
D-Fructose 1-phosphate <=> Glycerone phosphate. D-Fructose 1-phosphate <=> Glycerone phosphate + D-Glyceraldehyde (R02568, EC 4.1.2.13). Catalysed by fructose-bisphosphate aldolase / 6-deoxy-5-ketofructose 1-phosphate synthase: RE476_07655; fructose-bisphosphate aldolase / 2-amino-3,7-dideoxy-D-threo-hept-6-ulosonate synthase: RE476_08610, RE476_08705.
beta-D-Glucose <=> beta-D-Glucose 6-phosphate. beta-D-Glucose + ADP <=> beta-D-Glucose 6-phosphate + AMP (R09086, EC 2.7.1.147). Catalysed by ADP-dependent phosphofructokinase/glucokinase: RE476_07455, pfkC.
alpha-D-Glucose <=> alpha-D-Glucose 6-phosphate. alpha-D-Glucose + ADP <=> alpha-D-Glucose 6-phosphate + AMP (R09085, EC 2.7.1.147). Catalysed by ADP-dependent phosphofructokinase/glucokinase: RE476_07455, pfkC.
D-Glucose 1-phosphate <=> alpha-D-Glucose 6-phosphate (R00959, EC 5.4.2.2). Catalysed by phosphomannomutase / phosphoglucomutase: glmM (RE476_12570).
Benzoyl phosphate <=> Benzoate. Benzoyl phosphate + H2O <=> Benzoate + Orthophosphate (R01421, EC 3.6.1.7). Catalysed by acylphosphatase: RE476_12810.
O-Phospho-L-homoserine <=> L-Threonine. O-Phospho-L-homoserine + H2O <=> L-Threonine + Orthophosphate (R01466, EC 4.2.3.1). Catalysed by threonine synthase: thrC (RE476_07100).
L-Homoserine <=> L-Aspartate 4-semialdehyde. L-Homoserine + NAD+ <=> L-Aspartate 4-semialdehyde + NADH + H+ (R01773, EC 1.1.1.3). Catalysed by homoserine dehydrogenase: RE476_05580.
L-Homoserine <=> L-Aspartate 4-semialdehyde. L-Homoserine + NADP+ <=> L-Aspartate 4-semialdehyde + NADPH + H+ (R01775, EC 1.1.1.3). Catalysed by homoserine dehydrogenase: RE476_05580.
L-Homoserine <=> O-Succinyl-L-homoserine. Succinyl-CoA + L-Homoserine <=> CoA + O-Succinyl-L-homoserine (R01777, EC 2.3.1.46). Catalysed by homoserine O-acetyltransferase/O-succinyltransferase: RE476_02480.
meso-2,6-Diaminoheptanedioate <=> L-Lysine. meso-2,6-Diaminoheptanedioate <=> L-Lysine + CO2 (R00451, EC 4.1.1.20). Catalysed by diaminopimelate decarboxylase: RE476_03305.
L-Fuculose 1-phosphate <=> (S)-Lactaldehyde + Glycerone phosphate. L-Fuculose 1-phosphate <=> Glycerone phosphate + (S)-Lactaldehyde (R02262, EC 4.1.2.17). Catalysed by L-fuculose-phosphate aldolase: RE476_12280.
2-Carboxy-2,5-dihydro-5-oxofuran-2-acetate <=> 2-Oxo-2,3-dihydrofuran-5-acetate. 2-Carboxy-2,5-dihydro-5-oxofuran-2-acetate <=> 2-Oxo-2,3-dihydrofuran-5-acetate + CO2 (R03470, EC 4.1.1.44). Catalysed by 4-carboxymuconolactone decarboxylase: RE476_05895.
2,3,4,5-Tetrahydrodipicolinate <=> (2S,4S)-4-Hydroxy-2,3,4,5-tetrahydrodipicolinate. 2,3,4,5-Tetrahydrodipicolinate + NAD+ + H2O <=> (2S,4S)-4-Hydroxy-2,3,4,5-tetrahydrodipicolinate + NADH + H+ (R04198, EC 1.17.1.8). Catalysed by 4-hydroxy-tetrahydrodipicolinate reductase: dapB (RE476_08485).
2,3,4,5-Tetrahydrodipicolinate <=> (2S,4S)-4-Hydroxy-2,3,4,5-tetrahydrodipicolinate. 2,3,4,5-Tetrahydrodipicolinate + NADP+ + H2O <=> (2S,4S)-4-Hydroxy-2,3,4,5-tetrahydrodipicolinate + NADPH + H+ (R04199, EC 1.17.1.8). Catalysed by 4-hydroxy-tetrahydrodipicolinate reductase: dapB.
N-Succinyl-LL-2,6-diaminoheptanedioate <=> N-Succinyl-2-L-amino-6-oxoheptanedioate. N-Succinyl-LL-2,6-diaminoheptanedioate + 2-Oxoglutarate <=> N-Succinyl-2-L-amino-6-oxoheptanedioate + L-Glutamate (R04475, EC 2.6.1.17). Catalysed by acetylornithine/N-succinyldiaminopimelate aminotransferase: RE476_12315.
Chloroacetaldehyde <=> Chloroacetic acid. Chloroacetaldehyde + NAD+ + H2O <=> Chloroacetic acid + NADH + H+ (R05286, EC 1.2.1.3). Catalysed by aldehyde dehydrogenase (NAD+): RE476_04190.
trans-3-Chloroallyl aldehyde <=> trans-3-Chloroacrylic acid. trans-3-Chloroallyl aldehyde + H2O <=> trans-3-Chloroacrylic acid + 2 H+ (R05237, EC 1.2.1.3). Catalysed by aldehyde dehydrogenase (NAD+): RE476_04190.
cis-3-Chloroallyl aldehyde <=> cis-3-Chloroacrylic acid. cis-3-Chloroallyl aldehyde + H2O <=> cis-3-Chloroacrylic acid + 2 H+ (R05238, EC 1.2.1.3). Catalysed by aldehyde dehydrogenase (NAD+): RE476_04190.
Phenylpropanoate <=> trans-Cinnamate. Phenylpropanoate + NAD+ <=> trans-Cinnamate + NADH + H+ (R02252, EC 1.3.1.31). Catalysed by 2-enoate reductase: RE476_04170.
2,4-Diamino-6-nitrotoluene <=> 2,4-Diamino-6-hydroxylaminotoluene (R08034, EC 1.2.7.1, 1.2.7.4). Catalysed by pyruvate ferredoxin oxidoreductase alpha subunit: RE476_09275, porA; pyruvate ferredoxin oxidoreductase beta subunit: RE476_09270, porB; pyruvate ferredoxin oxidoreductase delta subunit: porD; pyruvate ferredoxin oxidoreductase gamma subunit: RE476_09280, RE476_10260; anaerobic carbon-monoxide dehydrogenase catalytic subunit: cooS.

Other genes on the map
RE476_08165: ATP-binding cassette domain-containing protein [K00400]
atwA (RE476_09425): methyl coenzyme M reductase system, component A2 [K00400]
mcrC (RE476_05660): methyl-coenzyme M reductase I operon protein C [K03421]
mcrD (RE476_05665): methyl-coenzyme M reductase operon protein D [K03422]
RE476_00345: cupin domain-containing protein [K26933; EC 4.2.99.25]

Name of this pathway: Microbial metabolism in diverse environments - Methanolobus mangrovi
KEGG pathway mmav01120

Modules complete in this genome
Methanogenesis, methanol => methane (M00356)
Methanogenesis, acetate => methane (M00357)
F420 biosynthesis, archaea (M00378)
Acetyl-CoA pathway, CO2 => acetyl-CoA (M00422)
Methanogenesis, methylamine/dimethylamine/trimethylamine => methane (M00563)
2-Oxocarboxylic acid chain extension, 2-oxoglutarate => 2-oxoadipate => 2-oxopimelate => 2-oxosuberate (M00608)
Methanogenesis, CO2 => methane (M00567)
Pentose phosphate pathway, archaea, fructose-6P => ribose-5P (M00580)
Nitrogen fixation, nitrogen => ammonia (M00175)
Coenzyme F430 biosynthesis, sirohydrochlorin => coenzyme F430 (M00836)

Related pathways
Glycolysis / Gluconeogenesis; Citrate cycle (TCA cycle); Pentose phosphate pathway; Fructose and mannose metabolism; Ascorbate and aldarate metabolism; Purine metabolism; Glycine, serine and threonine metabolism; Lysine biosynthesis; Lysine degradation; Tyrosine metabolism; Phenylalanine metabolism; Benzoate degradation; Inositol phosphate metabolism; Pyruvate metabolism; Chloroalkane and chloroalkene degradation; Aminobenzoate degradation; Glyoxylate and dicarboxylate metabolism; Nitrotoluene degradation; Methane metabolism; Carbon fixation by Calvin cycle; Other carbon fixation pathways; Vitamin B6 metabolism; Nicotinate and nicotinamide metabolism; Nitrogen metabolism; Sulfur metabolism
